GCA_014931415.1 (dienerlab/2026_strain_course): Entner-Doudoroff shunt
Organism: an organism or community that the file does not name
3 reactions and 3 genes.

- 6-Phospho-D-gluconate -> H2O + 2-Keto-3-deoxy-6-phosphogluconate in the cytosol. 6-Phospho-D-gluconate hydro-lyase(2-dehydro-3-deoxy-6-phospho-D-gluconate-forming) (EC 4.2.1.12), encoded by CP063121_1_530. KEGG R02036; MetaNetX MNXR97898.
- (2R)-2-hydroxy-4-oxopentanedioate <-> Pyruvate + Glyoxalate in the cytosol. D-4-Hydroxy-2-oxoglutarate glyoxylate-lyase (EC 4.1.1.112), encoded by CP063121_1_1682 or CP063121_1_1683.
- 6-Phospho-D-gluconate -> H2O + 2-Dehydro-3-deoxy-D-galactonate 6-phosphate in the cytosol. 6-Phospho-D-gluconate hydro-lyase(2-dehydro-3-deoxy-6-phospho-D-gluconate-forming) (EC 4.2.1.12), encoded by CP063121_1_530.

Genes: CP063121_1_530, CP063121_1_1682, CP063121_1_1683